Transport, extracellular in Yarrowia lipolytica CLIB122
Subsystem of blankName (SysBioChalmers/Yarrowia_Multifactor), a genome-scale metabolic model of Yarrowia lipolytica CLIB122. It holds 246 reactions.

1. allantoate uniport
   allantoate [extracellular] → allantoate [cytoplasm]

2. allantoin uniport
   allantoin [extracellular] → allantoin [cytoplasm]

3. ammonia transport
   ammonium [extracellular] → ammonium [cytoplasm]

4. ammonia transport (reversible)
   ammonium [cytoplasm] → ammonium [extracellular]

5. glucose transport
   D-glucose [extracellular] → D-glucose [cytoplasm]

6. glutathione transport
   glutathione [extracellular] → glutathione [cytoplasm]

7. isoamyl acetate transport
   isoamyl acetate [cytoplasm] → isoamyl acetate [extracellular]

8. sulfate uniport
   sulphate [extracellular] → sulphate [cytoplasm]

9. sulfite transport
   sulphite [cytoplasm] → sulphite [extracellular]

10. water diffusion
   H2O [extracellular] → H2O [cytoplasm]

11. water diffusion (reversible)
   H2O [cytoplasm] → H2O [extracellular]

12. CO2 transport
   CO2 [cytoplasm] → CO2 [extracellular]

13. CO2 transport (reversible)
   CO2 [extracellular] → CO2 [cytoplasm]

14. deoxyadenosine transport
   2'-deoxyadenosine [extracellular] → 2'-deoxyadenosine [cytoplasm]

15. deoxycytidine transport
   deoxycytidine [extracellular] → deoxycytidine [cytoplasm]

16. deoxyguanosine transport
   2'-deoxyguanosine [extracellular] → 2'-deoxyguanosine [cytoplasm]

17. deoxyinosine transport
   2'-deoxyinosine [extracellular] → 2'-deoxyinosine [cytoplasm]

18. deoxyuridine transport
   2'-deoxyuridine [extracellular] → 2'-deoxyuridine [cytoplasm]

19. guanosine transport
   guanosine [extracellular] → guanosine [cytoplasm]

20. inosine transport
   inosine [extracellular] → inosine [cytoplasm]

21. NMN transport
   NMN [extracellular] → NMN [cytoplasm]

22. O2 transport
   oxygen [extracellular] → oxygen [cytoplasm]

23. O2 transport (reversible)
   oxygen [cytoplasm] → oxygen [extracellular]

24. oxidized glutathione uniport
   glutathione disulfide [extracellular] → glutathione disulfide [cytoplasm]

25. riboflavin transport
   riboflavin [extracellular] → riboflavin [cytoplasm]

26. ribose transporter
   D-ribose [extracellular] → D-ribose [cytoplasm]

27. thymidine transport
   thymidine [extracellular] → thymidine [cytoplasm]

28. xanthosine transport
   xanthosine [extracellular] → xanthosine [cytoplasm]

29. (R)-mevalonate transport
   (R)-mevalonate [extracellular] → (R)-mevalonate [cytoplasm]

30. (R)-mevalonate transport (reversible)
   (R)-mevalonate [cytoplasm] → (R)-mevalonate [extracellular]

31. (R,R)-butanediol transport
   (R,R)-2,3-butanediol [cytoplasm] → (R,R)-2,3-butanediol [extracellular]

32. (R,R)-butanediol transport (reversible)
   (R,R)-2,3-butanediol [extracellular] → (R,R)-2,3-butanediol [cytoplasm]

33. 4-aminobutyrate transport
   gamma-aminobutyrate [extracellular] + H+_p+1 [extracellular] → H+_p+1 [cytoplasm] + gamma-aminobutyrate [cytoplasm]

34. 8-Amino-7-oxononanoate transport (reversible)
   H+_p+1 [cytoplasm] + 8-amino-7-oxononanoate [cytoplasm] → 8-amino-7-oxononanoate [extracellular] + H+_p+1 [extracellular]

35. 8-Amino-7-oxononanoate transport
   8-amino-7-oxononanoate [extracellular] + H+_p+1 [extracellular] → H+_p+1 [cytoplasm] + 8-amino-7-oxononanoate [cytoplasm]

36. D-lactate transport (reversible)
   (R)-lactate [cytoplasm] + H+_p+1 [cytoplasm] → (R)-lactate [extracellular] + H+_p+1 [extracellular]

37. D-lactate transport
   (R)-lactate [extracellular] + H+_p+1 [extracellular] → (R)-lactate [cytoplasm] + H+_p+1 [cytoplasm]

38. glycine transport (reversible)
   H+_p+1 [cytoplasm] + L-glycine [cytoplasm] → L-glycine [extracellular] + H+_p+1 [extracellular]

39. glycine transport
   L-glycine [extracellular] + H+_p+1 [extracellular] → H+_p+1 [cytoplasm] + L-glycine [cytoplasm]

40. guanine transport (reversible)
   H+_p+1 [cytoplasm] + guanine [cytoplasm] → guanine [extracellular] + H+_p+1 [extracellular]

41. guanine transport
   guanine [extracellular] + H+_p+1 [extracellular] → H+_p+1 [cytoplasm] + guanine [cytoplasm]

42. L-alanine transport (reversible)
   H+_p+1 [cytoplasm] + L-alanine [cytoplasm] → L-alanine [extracellular] + H+_p+1 [extracellular]

43. L-alanine transport
   L-alanine [extracellular] + H+_p+1 [extracellular] → H+_p+1 [cytoplasm] + L-alanine [cytoplasm]

44. L-arganine transport (reversible)
   H+_p+1 [cytoplasm] + L-arginine [cytoplasm] → L-arginine [extracellular] + H+_p+1 [extracellular]

45. L-arganine transport
   L-arginine [extracellular] + H+_p+1 [extracellular] → H+_p+1 [cytoplasm] + L-arginine [cytoplasm]

46. L-asparagine transport (reversible)
   H+_p+1 [cytoplasm] + L-asparagine [cytoplasm] → L-asparagine [extracellular] + H+_p+1 [extracellular]

47. L-asparagine transport
   L-asparagine [extracellular] + H+_p+1 [extracellular] → H+_p+1 [cytoplasm] + L-asparagine [cytoplasm]

48. L-aspartate transport (reversible)
   H+_p+1 [cytoplasm] + L-aspartate [cytoplasm] → L-aspartate [extracellular] + H+_p+1 [extracellular]

49. L-aspartate transport
   L-aspartate [extracellular] + H+_p+1 [extracellular] → H+_p+1 [cytoplasm] + L-aspartate [cytoplasm]

50. L-cystine transport (reversible)
   H+_p+1 [cytoplasm] + L-cysteine [cytoplasm] → L-cysteine [extracellular] + H+_p+1 [extracellular]

51. L-cystine transport
   L-cysteine [extracellular] + H+_p+1 [extracellular] → H+_p+1 [cytoplasm] + L-cysteine [cytoplasm]

52. L-glutamate transport (reversible)
   H+_p+1 [cytoplasm] + L-glutamate [cytoplasm] → L-glutamate [extracellular] + H+_p+1 [extracellular]

53. L-glutamate transport
   L-glutamate [extracellular] + H+_p+1 [extracellular] → H+_p+1 [cytoplasm] + L-glutamate [cytoplasm]

54. L-glutamine transport (reversible)
   H+_p+1 [cytoplasm] + L-glutamine [cytoplasm] → L-glutamine [extracellular] + H+_p+1 [extracellular]

55. L-glutamine transport
   L-glutamine [extracellular] + H+_p+1 [extracellular] → H+_p+1 [cytoplasm] + L-glutamine [cytoplasm]

56. L-histidine transport (reversible)
   H+_p+1 [cytoplasm] + L-histidine [cytoplasm] → L-histidine [extracellular] + H+_p+1 [extracellular]

57. L-histidine transport
   L-histidine [extracellular] + H+_p+1 [extracellular] → H+_p+1 [cytoplasm] + L-histidine [cytoplasm]

58. L-isoleucine transport (reversible)
   H+_p+1 [cytoplasm] + L-isoleucine [cytoplasm] → L-isoleucine [extracellular] + H+_p+1 [extracellular]

59. L-isoleucine transport
   L-isoleucine [extracellular] + H+_p+1 [extracellular] → H+_p+1 [cytoplasm] + L-isoleucine [cytoplasm]

60. L-leucine transport (reversible)
   H+_p+1 [cytoplasm] + L-leucine [cytoplasm] → L-leucine [extracellular] + H+_p+1 [extracellular]

61. L-leucine transport
   L-leucine [extracellular] + H+_p+1 [extracellular] → H+_p+1 [cytoplasm] + L-leucine [cytoplasm]

62. L-lysine transport (reversible)
   H+_p+1 [cytoplasm] + L-lysine [cytoplasm] → L-lysine [extracellular] + H+_p+1 [extracellular]

63. L-lysine transport
   L-lysine [extracellular] + H+_p+1 [extracellular] → H+_p+1 [cytoplasm] + L-lysine [cytoplasm]

64. L-methionine transport (reversible)
   H+_p+1 [cytoplasm] + L-methionine [cytoplasm] → L-methionine [extracellular] + H+_p+1 [extracellular]

65. L-methionine transport
   L-methionine [extracellular] + H+_p+1 [extracellular] → H+_p+1 [cytoplasm] + L-methionine [cytoplasm]

66. L-phenylalanine transport (reversible)
   H+_p+1 [cytoplasm] + L-phenylalanine [cytoplasm] → L-phenylalanine [extracellular] + H+_p+1 [extracellular]

67. L-phenylalanine transport
   L-phenylalanine [extracellular] + H+_p+1 [extracellular] → H+_p+1 [cytoplasm] + L-phenylalanine [cytoplasm]

68. L-proline transport (reversible)
   H+_p+1 [cytoplasm] + L-proline [cytoplasm] → L-proline [extracellular] + H+_p+1 [extracellular]

69. L-proline transport
   L-proline [extracellular] + H+_p+1 [extracellular] → H+_p+1 [cytoplasm] + L-proline [cytoplasm]

70. L-serine transport (reversible)
   H+_p+1 [cytoplasm] + L-serine [cytoplasm] → L-serine [extracellular] + H+_p+1 [extracellular]

71. L-serine transport
   L-serine [extracellular] + H+_p+1 [extracellular] → H+_p+1 [cytoplasm] + L-serine [cytoplasm]

72. L-threonine transport (reversible)
   H+_p+1 [cytoplasm] + L-threonine [cytoplasm] → L-threonine [extracellular] + H+_p+1 [extracellular]

73. L-threonine transport
   L-threonine [extracellular] + H+_p+1 [extracellular] → H+_p+1 [cytoplasm] + L-threonine [cytoplasm]

74. L-tryptophan transport (reversible)
   H+_p+1 [cytoplasm] + L-tryptophan [cytoplasm] → L-tryptophan [extracellular] + H+_p+1 [extracellular]

75. L-tryptophan transport
   L-tryptophan [extracellular] + H+_p+1 [extracellular] → H+_p+1 [cytoplasm] + L-tryptophan [cytoplasm]

76. L-tyrosine transport (reversible)
   H+_p+1 [cytoplasm] + L-tyrosine [cytoplasm] → L-tyrosine [extracellular] + H+_p+1 [extracellular]

77. L-tyrosine transport
   L-tyrosine [extracellular] + H+_p+1 [extracellular] → H+_p+1 [cytoplasm] + L-tyrosine [cytoplasm]

78. L-valine transport (reversible)
   H+_p+1 [cytoplasm] + L-valine [cytoplasm] → L-valine [extracellular] + H+_p+1 [extracellular]

79. L-valine transport
   L-valine [extracellular] + H+_p+1 [extracellular] → H+_p+1 [cytoplasm] + L-valine [cytoplasm]

80. orntithine transport (reversible)
   H+_p+1 [cytoplasm] + ornithine [cytoplasm] → ornithine [extracellular] + H+_p+1 [extracellular]

81. orntithine transport
   ornithine [extracellular] + H+_p+1 [extracellular] → H+_p+1 [cytoplasm] + ornithine [cytoplasm]

82. pantothenate transport (reversible)
   H+_p+1 [cytoplasm] + (R)-pantothenate [cytoplasm] → (R)-pantothenate [extracellular] + H+_p+1 [extracellular]

83. pantothenate transport
   (R)-pantothenate [extracellular] + H+_p+1 [extracellular] → H+_p+1 [cytoplasm] + (R)-pantothenate [cytoplasm]

84. phosphate transport (reversible)
   H+_p+1 [cytoplasm] + phosphate [cytoplasm] → phosphate [extracellular] + H+_p+1 [extracellular]

85. 5-aminolevulinate transport
   5-aminolevulinate [extracellular] + H+_p+1 [extracellular] → H+_p+1 [cytoplasm] + 5-aminolevulinate [cytoplasm]

86. potassium transport (reversible)
   H+_p+1 [cytoplasm] + potassium_K.H [cytoplasm] → potassium_K.H [extracellular] + H+_p+1 [extracellular]

87. potassium transport
   potassium_K.H [extracellular] + H+_p+1 [extracellular] → H+_p+1 [cytoplasm] + potassium_K.H [cytoplasm]

88. putrescine transport
   H+_p+1 [cytoplasm] + putrescine [extracellular] → H+_p+1 [extracellular] + putrescine [cytoplasm]

89. adenine transport
   adenine [extracellular] + H+_p+1 [extracellular] → H+_p+1 [cytoplasm] + adenine [cytoplasm]

90. pyruvate transport (reversible)
   H+_p+1 [cytoplasm] + pyruvate [cytoplasm] → pyruvate [extracellular] + H+_p+1 [extracellular]

91. pyruvate transport
   pyruvate [extracellular] + H+_p+1 [extracellular] → H+_p+1 [cytoplasm] + pyruvate [cytoplasm]

92. sodium proton antiporter (reversible)
   H+_p+1 [cytoplasm] + sodium_Na.H [extracellular] → sodium_Na.H [cytoplasm] + H+_p+1 [extracellular]

93. sodium proton antiporter
   sodium_Na.H [cytoplasm] + H+_p+1 [extracellular] → H+_p+1 [cytoplasm] + sodium_Na.H [extracellular]

94. spermidine transport
   H+_p+1 [cytoplasm] + spermidine [extracellular] → H+_p+1 [extracellular] + spermidine [cytoplasm]

95. adenosine transport
   adenosine [extracellular] + H+_p+1 [extracellular] → H+_p+1 [cytoplasm] + adenosine [cytoplasm]

96. spermine transport
   H+_p+1 [cytoplasm] + spermine [extracellular] → H+_p+1 [extracellular] + spermine [cytoplasm]

97. biotin uptake
   biotin [extracellular] + H+_p+1 [extracellular] → H+_p+1 [cytoplasm] + biotin [cytoplasm]

98. urea transport (reversible)
   2 H+_p+1 [cytoplasm] + urea [cytoplasm] → urea [extracellular] + 2 H+_p+1 [extracellular]

99. urea transport
   urea [extracellular] + 2 H+_p+1 [extracellular] → 2 H+_p+1 [cytoplasm] + urea [cytoplasm]

100. H+ diffusion (reversible)
   H+_p+1 [cytoplasm] → H+_p+1 [extracellular]

101. choline transport
   choline [extracellular] + H+_p+1 [extracellular] → H+_p+1 [cytoplasm] + choline [cytoplasm]

102. trehalose transporter
   H+_p+1 [cytoplasm] + trehalose [cytoplasm] → trehalose [extracellular] + H+_p+1 [extracellular]

103. trehalose transporter (reversible)
   trehalose [extracellular] + H+_p+1 [extracellular] → H+_p+1 [cytoplasm] + trehalose [cytoplasm]

104. cytidine transport
   cytidine [extracellular] + H+_p+1 [extracellular] → H+_p+1 [cytoplasm] + cytidine [cytoplasm]

105. cytosine transport
   cytosine [extracellular] + H+_p+1 [extracellular] → H+_p+1 [cytoplasm] + cytosine [cytoplasm]

106. D-fructose transport
   H+_p+1 [extracellular] + D-fructose [extracellular] → H+_p+1 [cytoplasm] + D-fructose [cytoplasm]

107. D-galactose transport
   D-galactose [extracellular] + H+_p+1 [extracellular] → H+_p+1 [cytoplasm] + D-galactose [cytoplasm]

108. D-mannose transport
   D-mannose [extracellular] + H+_p+1 [extracellular] → H+_p+1 [cytoplasm] + D-mannose [cytoplasm]

109. glycerol transport
   glycerol [extracellular] + H+_p+1 [extracellular] → H+_p+1 [cytoplasm] + glycerol [cytoplasm]

110. glycerol transport via channel
   glycerol [cytoplasm] → glycerol [extracellular]

111. inositol transport
   myo-inositol [extracellular] + H+_p+1 [extracellular] → H+_p+1 [cytoplasm] + myo-inositol [cytoplasm]

112. L-lactate transport
   (S)-lactate [extracellular] + H+_p+1 [extracellular] → H+_p+1 [cytoplasm] + (S)-lactate [cytoplasm]

113. phosphate transport
   phosphate [extracellular] + H+_p+1 [extracellular] → H+_p+1 [cytoplasm] + phosphate [cytoplasm]

114. putrescine transport (reversible)
   H+_p+1 [extracellular] + putrescine [cytoplasm] → H+_p+1 [cytoplasm] + putrescine [extracellular]

115. S-adenosyl-L-methionine transport
   S-adenosyl-L-methionine [extracellular] + H+_p+1 [extracellular] → H+_p+1 [cytoplasm] + S-adenosyl-L-methionine [cytoplasm]

116. S-methylmethionine permease
   S-methyl-L-methionine [extracellular] + H+_p+1 [extracellular] → H+_p+1 [cytoplasm] + S-methyl-L-methionine [cytoplasm]

117. spermidine transport (reversible)
   H+_p+1 [extracellular] + spermidine [cytoplasm] → H+_p+1 [cytoplasm] + spermidine [extracellular]

118. spermine transport (reversible)
   H+_p+1 [extracellular] + spermine [cytoplasm] → H+_p+1 [cytoplasm] + spermine [extracellular]

119. thiamine transport
   H+_p+1 [extracellular] + thiamine [extracellular] → H+_p+1 [cytoplasm] + thiamine [cytoplasm]

120. uracil transport
   uracil [extracellular] + H+_p+1 [extracellular] → H+_p+1 [cytoplasm] + uracil [cytoplasm]

121. uridine transport
   uridine [extracellular] + H+_p+1 [extracellular] → H+_p+1 [cytoplasm] + uridine [cytoplasm]

122. H+ diffusion
   H+_p+1 [extracellular] → H+_p+1 [cytoplasm]

123. 5-formyltetrahydrofolic acid transport
   5-formyltetrahydrofolic acid [extracellular] → 5-formyltetrahydrofolic acid [cytoplasm]

124. 5-formyltetrahydrofolic acid transport (reversible)
   5-formyltetrahydrofolic acid [cytoplasm] → 5-formyltetrahydrofolic acid [extracellular]

125. acetate transport
   acetate [cytoplasm] → acetate [extracellular]

126. acetate transport (reversible)
   acetate [extracellular] → acetate [cytoplasm]

127. episterol transport
   episterol [extracellular] → episterol [cytoplasm]

128. episterol transport (reversible)
   episterol [cytoplasm] → episterol [extracellular]

129. ergosterol transport
   ergosterol [extracellular] → ergosterol [cytoplasm]

130. ergosterol transport (reversible)
   ergosterol [cytoplasm] → ergosterol [extracellular]

131. ethanolamine transport
   ethanolamine [extracellular] → ethanolamine [cytoplasm]

132. ethanolamine transport (reversible)
   ethanolamine [cytoplasm] → ethanolamine [extracellular]

133. fecosterol transport
   fecosterol [extracellular] → fecosterol [cytoplasm]

134. fecosterol transport (reversible)
   fecosterol [cytoplasm] → fecosterol [extracellular]

135. folic acid transport
   folate [extracellular] → folate [cytoplasm]

136. folic acid transport (reversible)
   folate [cytoplasm] → folate [extracellular]

137. glycero-3-phospho-1-inositol transport
   1-(sn-glycero-3-phospho)-1D-myo-inositol [extracellular] → 1-(sn-glycero-3-phospho)-1D-myo-inositol [cytoplasm]

138. glycero-3-phospho-1-inositol transport (reversible)
   1-(sn-glycero-3-phospho)-1D-myo-inositol [cytoplasm] → 1-(sn-glycero-3-phospho)-1D-myo-inositol [extracellular]

139. glycero-3-phosphocholine transport
   sn-glycero-3-phosphocholine [extracellular] → sn-glycero-3-phosphocholine [cytoplasm]

140. glycero-3-phosphocholine transport (reversible)
   sn-glycero-3-phosphocholine [cytoplasm] → sn-glycero-3-phosphocholine [extracellular]

141. L-carnitine transport
   (R)-carnitine [extracellular] → (R)-carnitine [cytoplasm]

142. L-carnitine transport (reversible)
   (R)-carnitine [cytoplasm] → (R)-carnitine [extracellular]

143. lanosterol transport
   lanosterol [extracellular] → lanosterol [cytoplasm]

144. lanosterol transport (reversible)
   lanosterol [cytoplasm] → lanosterol [extracellular]

145. nicotinate transport
   nicotinate [extracellular] → nicotinate [cytoplasm]

146. nicotinate transport (reversible)
   nicotinate [cytoplasm] → nicotinate [extracellular]

147. taurine transport
   taurine [cytoplasm] → taurine [extracellular]

148. taurine transport (reversible)
   taurine [extracellular] → taurine [cytoplasm]

149. 2-isopropylmalate transport
   2-isopropylmalate [cytoplasm] → 2-isopropylmalate [extracellular]

150. 2-isopropylmalate transport (reversible)
   2-isopropylmalate [extracellular] → 2-isopropylmalate [cytoplasm]

151. 2-oxoglutarate transport
   2-oxoglutarate [extracellular] → 2-oxoglutarate [cytoplasm]

152. 2-oxoglutarate transport (reversible)
   2-oxoglutarate [cytoplasm] → 2-oxoglutarate [extracellular]

153. alpha-ketoglutarate/malate transporter (reversible)
   2-oxoglutarate [extracellular] + (S)-malate [cytoplasm] → (S)-malate [extracellular] + 2-oxoglutarate [cytoplasm]

154. alpha-ketoglutarate/malate transporter
   (S)-malate [extracellular] + 2-oxoglutarate [cytoplasm] → 2-oxoglutarate [extracellular] + (S)-malate [cytoplasm]

155. L-malate transport (reversible)
   (S)-malate [cytoplasm] → (S)-malate [extracellular]

156. L-malate transport
   (S)-malate [extracellular] → (S)-malate [cytoplasm]

157. 4-aminobenzoate transport
   4-aminobenzoate [cytoplasm] → 4-aminobenzoate [extracellular]

158. 4-aminobenzoate transport (reversible)
   4-aminobenzoate [extracellular] → 4-aminobenzoate [cytoplasm]

159. 7,8-diaminononanoate transport
   7,8-diaminononanoate [extracellular] → 7,8-diaminononanoate [cytoplasm]

160. 7,8-diaminononanoate transport (reversible)
   7,8-diaminononanoate [cytoplasm] → 7,8-diaminononanoate [extracellular]

161. acetaldehyde transport
   acetaldehyde [extracellular] → acetaldehyde [cytoplasm]

162. acetaldehyde transport (reversible)
   acetaldehyde [cytoplasm] → acetaldehyde [extracellular]

163. citrate transport
   citrate [extracellular] → citrate [cytoplasm]

164. citrate transport (reversible)
   citrate [cytoplasm] → citrate [extracellular]

165. D-arabinose transport
   D-arabinose [extracellular] → D-arabinose [cytoplasm]

166. D-arabinose transport (reversible)
   D-arabinose [cytoplasm] → D-arabinose [extracellular]

167. D-glucosamine 6-phosphate uniport
   alpha-D-glucosamine 6-phosphate [extracellular] → alpha-D-glucosamine 6-phosphate [cytoplasm]

168. D-glucosamine 6-phosphate uniport (reversible)
   alpha-D-glucosamine 6-phosphate [cytoplasm] → alpha-D-glucosamine 6-phosphate [extracellular]

169. D-sorbitol transport
   D-glucitol [extracellular] → D-glucitol [cytoplasm]

170. D-sorbitol transport (reversible)
   D-glucitol [cytoplasm] → D-glucitol [extracellular]

171. D-xylose transport
   D-xylose [extracellular] → D-xylose [cytoplasm]

172. D-xylose transport (reversible)
   D-xylose [cytoplasm] → D-xylose [extracellular]

173. dTTP uniport
   dTTP [extracellular] → dTTP [cytoplasm]

174. dTTP uniport (reversible)
   dTTP [cytoplasm] → dTTP [extracellular]

175. ethanol transport
   ethanol [cytoplasm] → ethanol [extracellular]

176. ethanol transport (reversible)
   ethanol [extracellular] → ethanol [cytoplasm]

177. myristate (n-C14:0) transport
   myristate [extracellular] → myristate [cytoplasm]

178. myristate (n-C14:0) transport (reversible)
   myristate [cytoplasm] → myristate [extracellular]

179. formate transport
   formate [extracellular] → formate [cytoplasm]

180. formate transport (reversible)
   formate [cytoplasm] → formate [extracellular]

181. formate transport
   fumarate [extracellular] → fumarate [cytoplasm]

182. formate transport (reversible)
   fumarate [cytoplasm] → fumarate [extracellular]

183. glycoaldehyde transport
   glycolaldehyde [extracellular] → glycolaldehyde [cytoplasm]

184. glycoaldehyde transport (reversible)
   glycolaldehyde [cytoplasm] → glycolaldehyde [extracellular]

185. glyoxylate transport
   glyoxylate [cytoplasm] → glyoxylate [extracellular]

186. glyoxylate transport (reversible)
   glyoxylate [extracellular] → glyoxylate [cytoplasm]

187. hexadecanoate (n-C16:0) transport
   palmitate [extracellular] → palmitate [cytoplasm]

188. hexadecanoate (n-C16:0) transport (reversible)
   palmitate [cytoplasm] → palmitate [extracellular]

189. hexadecenoate (n-C16:1) transport
   palmitoleate [extracellular] → palmitoleate [cytoplasm]

190. hexadecenoate (n-C16:1) transport (reversible)
   palmitoleate [cytoplasm] → palmitoleate [extracellular]

191. hypoxanthine transport
   hypoxanthine [extracellular] → hypoxanthine [cytoplasm]

192. hypoxanthine transport (reversible)
   hypoxanthine [cytoplasm] → hypoxanthine [extracellular]

193. isoamyl alcohol transport
   isoamylol [cytoplasm] → isoamylol [extracellular]

194. isoamyl alcohol transport (reversible)
   isoamylol [extracellular] → isoamylol [cytoplasm]

195. L-arabinitol transport
   L-arabinitol [extracellular] → L-arabinitol [cytoplasm]

196. L-arabinitol transport (reversible)
   L-arabinitol [cytoplasm] → L-arabinitol [extracellular]

197. L-arabinoase transport
   L-arabinose [extracellular] → L-arabinose [cytoplasm]

198. L-arabinoase transport (reversible)
   L-arabinose [cytoplasm] → L-arabinose [extracellular]

199. L-homoserine transport
   L-homoserine [extracellular] → L-homoserine [cytoplasm]

200. L-homoserine transport (reversible)
   L-homoserine [cytoplasm] → L-homoserine [extracellular]

201. L-sorbitol transport
   L-glucitol [extracellular] → L-glucitol [cytoplasm]

202. L-sorbitol transport (reversible)
   L-glucitol [cytoplasm] → L-glucitol [extracellular]

203. L-sorbose transport
   L-sorbose [extracellular] → L-sorbose [cytoplasm]

204. L-sorbose transport (reversible)
   L-sorbose [cytoplasm] → L-sorbose [extracellular]

205. octadecanoate (n-C18:0) transport
   stearate [extracellular] → stearate [cytoplasm]

206. octadecanoate (n-C18:0) transport (reversible)
   stearate [cytoplasm] → stearate [extracellular]

207. oxaloacetate transport
   oxaloacetate [cytoplasm] → oxaloacetate [extracellular]

208. oxaloacetate transport (reversible)
   oxaloacetate [extracellular] → oxaloacetate [cytoplasm]

209. PAP uniport
   adenosine 3',5'-bismonophosphate [extracellular] → adenosine 3',5'-bismonophosphate [cytoplasm]

210. PAP uniport (reversible)
   adenosine 3',5'-bismonophosphate [cytoplasm] → adenosine 3',5'-bismonophosphate [extracellular]

211. succinate transport
   succinate [extracellular] → succinate [cytoplasm]

212. succinate transport (reversible)
   succinate [cytoplasm] → succinate [extracellular]

213. xanthine transport
   9H-xanthine [extracellular] → 9H-xanthine [cytoplasm]

214. xanthine transport (reversible)
   9H-xanthine [cytoplasm] → 9H-xanthine [extracellular]

215. xylitol transport
   xylitol [extracellular] → xylitol [cytoplasm]

216. xylitol transport (reversible)
   xylitol [cytoplasm] → xylitol [extracellular]

217. 14-demethyllanosterol transport
   14-demethyllanosterol [extracellular] → 14-demethyllanosterol [cytoplasm]

218. 14-demethyllanosterol transport (reversible)
   14-demethyllanosterol [cytoplasm] → 14-demethyllanosterol [extracellular]

219. ergosta-5,7,22,24(28)-tetraen-3beta-ol transport
   ergosta-5,7,22,24(28)-tetraen-3beta-ol [extracellular] → ergosta-5,7,22,24(28)-tetraen-3beta-ol [cytoplasm]

220. ergosta-5,7,22,24(28)-tetraen-3beta-ol transport (reversible)
   ergosta-5,7,22,24(28)-tetraen-3beta-ol [cytoplasm] → ergosta-5,7,22,24(28)-tetraen-3beta-ol [extracellular]

221. octanoate (n-C8:0) transport
   octanoate [extracellular] → octanoate [cytoplasm]

222. octanoate (n-C8:0) transport (reversible)
   octanoate [cytoplasm] → octanoate [extracellular]

223. decanoate (n-C10:0) transport
   decanoate [extracellular] → decanoate [cytoplasm]

224. decanoate (n-C10:0) transport (reversible)
   decanoate [cytoplasm] → decanoate [extracellular]

225. laurate (n-C12:0) transport
   laurate [extracellular] → laurate [cytoplasm]

226. laurate (n-C12:0) transport (reversible)
   laurate [cytoplasm] → laurate [extracellular]

227. butyrate (n-C4:0) transport
   butyrate [extracellular] → butyrate [cytoplasm]

228. butyrate (n-C4:0) transport (reversible)
   butyrate [cytoplasm] → butyrate [extracellular]

229. hexanoate (n-C6:0) transport
   hexanoate [extracellular] → hexanoate [cytoplasm]

230. hexanoate (n-C6:0) transport (reversible)
   hexanoate [cytoplasm] → hexanoate [extracellular]

231. octadecenoate (n-C18:1) transport
   oleate [extracellular] → oleate [cytoplasm]

232. octadecenoate (n-C18:1) transport (reversible)
   oleate [cytoplasm] → oleate [extracellular]

233. decane transport e--c
   decane [extracellular] → decane [cytoplasm]

234. decane transport e--c (reversible)
   decane [cytoplasm] → decane [extracellular]

235. hexadecane transport e--c
   hexadecane [extracellular] → hexadecane [cytoplasm]

236. hexadecane transport e--c (reversible)
   hexadecane [cytoplasm] → hexadecane [extracellular]

237. isocitrate transport
   isocitrate [extracellular] → isocitrate [cytoplasm]

238. isocitrate transport (reversible)
   isocitrate [cytoplasm] → isocitrate [extracellular]

239. octadecenoate (n-C18:1) transport
   linoleate [extracellular] → linoleate [cytoplasm]

240. octadecenoate (n-C18:1) transport (reversible)
   linoleate [cytoplasm] → linoleate [extracellular]

241. dodecane transport e--c
   dodecane [extracellular] → dodecane [cytoplasm]

242. dodecane transport e--c (reversible)
   dodecane [cytoplasm] → dodecane [extracellular]

243. erythritol transport extracellular
   erythritol [cytoplasm] → erythritol [extracellular]

244. erythritol transport extracellular (reversible)
   erythritol [extracellular] → erythritol [cytoplasm]

245. mannitol transport extracellular
   D-mannitol [cytoplasm] → D-mannitol [extracellular]

246. mannitol transport extracellular (reversible)
   D-mannitol [extracellular] → D-mannitol [cytoplasm]